Ubiquinone and other terpenoid-quinone biosynthesis - Pseudomonas sp. Stari2
KEGG pathway psdt00130
Organism: Pseudomonas sp. Stari2 (Prokaryotes > Bacteria > other Gammaproteobacteria > Pseudomonas)
Genes are placed on KEGG's reference pathway by orthology. The organism may not use every step.
Only part of this genome's gene assignments is listed here.
Class: Metabolism > Metabolism of cofactors and vitamins

Ubiquinone biosynthesis, prokaryotes, chorismate (+ polyprenyl-PP) => ubiquinol (module M00117, complete in this genome)
1) Chorismate <=> 4-Hydroxybenzoate. 4-Hydroxybenzoate + Pyruvate <=> Chorismate (R01302, EC 4.1.3.40). Catalysed by chorismate lyase: NH234_00445.
2) 4-Hydroxybenzoate + all-trans-Polyprenyl diphosphate => 4-Hydroxy-3-polyprenylbenzoate. all-trans-Polyprenyl diphosphate + 4-Hydroxybenzoate <=> 4-Hydroxy-3-polyprenylbenzoate + Diphosphate (R05000, EC 2.5.1.39). Catalysed by 4-hydroxybenzoate polyprenyltransferase: ubiA (NH234_00450).
3) 4-Hydroxy-3-polyprenylbenzoate => 2-Polyprenylphenol. 2-Polyprenylphenol + CO2 <=> 4-Hydroxy-3-polyprenylbenzoate (R04985, EC 4.1.1.98). Catalysed by 4-hydroxy-3-polyprenylbenzoate decarboxylase: ubiD (NH234_28675); flavin prenyltransferase: NH234_18465, ubiX (NH234_26295).
4) 2-Polyprenylphenol => 2-Polyprenyl-6-hydroxyphenol. Reaction R08768.
5) 2-Polyprenyl-6-hydroxyphenol => 2-Polyprenyl-6-methoxyphenol. Reaction R08769.
6) 2-Polyprenyl-6-methoxyphenol => 2-Methoxy-6-all-trans-polyprenyl-1,4-benzoquinol. 2-Polyprenyl-6-methoxyphenol + Oxygen <=> 2-Methoxy-6-all-trans-polyprenyl-1,4-benzoquinol + H2O (R12658, EC 1.14.13.-). Catalysed by 2-octaprenyl-6-methoxyphenol hydroxylase: ubiH (NH234_28580).
7) 2-Methoxy-6-all-trans-polyprenyl-1,4-benzoquinol => 5-Methoxy-2-methyl-3-(all-trans-polyprenyl)benzene-1,4-diol. S-Adenosyl-L-methionine + 2-Methoxy-6-all-trans-polyprenyl-1,4-benzoquinol <=> S-Adenosyl-L-homocysteine + 5-Methoxy-2-methyl-3-(all-trans-polyprenyl)benzene-1,4-diol (R09737, EC 2.1.1.201). Catalysed by demethylmenaquinone methyltransferase / 2-methoxy-6-polyprenyl-1,4-benzoquinol methylase: ubiE (NH234_02855).
8) 5-Methoxy-2-methyl-3-(all-trans-polyprenyl)benzene-1,4-diol => 3-Demethylubiquinol. Reaction R12067.
9) 3-Demethylubiquinol => Ubiquinol. Reaction R12657.

Further reactions
* Demethylmenaquinol => Menaquinol. Demethylmenaquinol + S-Adenosyl-L-methionine <=> Menaquinol + S-Adenosyl-L-homocysteine (R09736, EC 2.1.1.163). Catalysed by demethylmenaquinone methyltransferase / 2-methoxy-6-polyprenyl-1,4-benzoquinol methylase: ubiE.
* Phylloquinone => Phylloquinol. Phylloquinone + NADH + H+ <=> Phylloquinol + NAD+ (R03816, EC 1.6.5.2). Catalysed by NAD(P)H dehydrogenase (quinone): NH234_04505.
* Menaquinone => Menaquinol. Menaquinone + H+ + NADH <=> Menaquinol + NAD+ (R02964, EC 1.6.5.2). Catalysed by NAD(P)H dehydrogenase (quinone): NH234_04505.
* 4-Hydroxybenzoyl-CoA => 4-Hydroxybenzoate. 4-Hydroxybenzoyl-CoA + H2O <=> 4-Hydroxybenzoate + CoA (R01301, EC 3.1.2.23). Catalysed by 4-hydroxybenzoyl-CoA thioesterase: ybgC (NH234_23270).
* 2-Polyprenyl-6-methoxyphenol + Oxygen <=> 2-Polyprenyl-6-methoxy-1,4-benzoquinone + H2O (R08773, EC 1.14.13.-). Catalysed by 2-octaprenyl-6-methoxyphenol hydroxylase: ubiH.
* 2-Polyprenyl-6-methoxy-1,4-benzoquinone + S-Adenosyl-L-methionine <=> 2-Polyprenyl-3-methyl-6-methoxy-1,4-benzoquinone + S-Adenosyl-L-homocysteine (R08774). Catalysed by demethylmenaquinone methyltransferase / 2-methoxy-6-polyprenyl-1,4-benzoquinol methylase: ubiE.

Modules complete in this genome
* Ubiquinone biosynthesis, prokaryotes, chorismate (+ polyprenyl-PP) => ubiquinol (M00117)
